E. coli iJR904 (bioasp/meneco-pp): Cofactor and Prosthetic Group Biosynthesis
Organism: an organism or community that the file does not name
159 reactions.
The model file names no subsystems; reactions are grouped by the subsystem or pathway that their identifiers have in BiGG, VMH, KEGG or MetaCyc, so a group may be only a fragment of its pathway.

1. Acyl-carrier protein synthase, EC 2.7.8.7
   Apoprotein + CoA -> H+ + ACP + Adenosine 3',5'-bisphosphate  (cytosol)

2. 4-amino-4-deoxychorismate synthase, EC 2.6.1.85
   Chorismate + gln-L -> glu-L + 4-amino-4-deoxychorismate  (cytosol)

3. Dihydrofolate synthase, EC 6.3.2.12, 6.3.2.17
   ATP C10H12N5O13P3 + Dihydropteroate + glu-L -> ADP C10H12N5O10P2 + H+ + 7,8-Dihydrofolate + Phosphate  (cytosol)

4. Dihydrofolate reductase, EC 1.5.1.3
   7,8-Dihydrofolate + H+ + NADPH <-> NADP+ + 5,6,7,8-Tetrahydrofolate  (cytosol)

5. Gamma-glutamylcysteine synthetase, EC 6.3.2.2
   ATP C10H12N5O13P3 + cys-L + glu-L -> ADP C10H12N5O10P2 + H+ + Gamma-L-Glutamyl-L-cysteine + Phosphate  (cytosol)

6. Glutamyl-tRNA synthetase, EC 6.1.1, 6.1.1.17, 6.1.1.24
   ATP C10H12N5O13P3 + glu-L + TRNA (Glu) -> Diphosphate + AMP C10H12N5O7P + L-Glutamyl-tRNA(Glu)  (cytosol)

7. Glutamyl-tRNA reductase, EC 1.2.1.70
   L-Glutamyl-tRNA(Glu) + H+ + NADPH -> L-Glutamate 1-semialdehyde + NADP+ + TRNA (Glu)  (cytosol)

8. O-Phospho-4-hydroxy-L-threonine:2-oxoglutarate aminotransferase, EC 2.6.1.52
   glu-L + 2-Oxo-3-hydroxy-4-phosphobutanoate <-> 2-Oxoglutarate + O-Phospho-4-hydroxy-L-threonine  (cytosol)

9. Pyridoxine 5'-phosphate synthase
   1-deoxy-D-xylulose 5-phosphate + NAD+ + O-Phospho-4-hydroxy-L-threonine -> CO2 + H+ + 2 H2O + Phosphate + Pyridoxine 5'-phosphate + NADH  (cytosol)

10. Pyridoxine 5'-phosphate oxidase (anaerboic
   NAD+ + Pyridoxine 5'-phosphate -> H+ + Pyridoxal 5'-phosphate + NADH  (cytosol)

11. D-alanine transaminase
   ala-D + Pyridoxal 5'-phosphate -> Pyruvate + Pyridoxamine 5'-phosphate  (cytosol)

12. Hypothetical enyme, EC 3.1.3.74
   H2O + Pyridoxamine 5'-phosphate -> Pyridoxamine + Phosphate  (cytosol)

13. Pyridoxamine kinase, EC 2.7.1.35
   ATP C10H12N5O13P3 + Pyridoxamine -> Pyridoxamine 5'-phosphate + ADP C10H12N5O10P2 + H+  (cytosol)

14. Pyridoxamine 5'-phosphate oxidase, EC 1.4.3.5
   H2O + O2 + Pyridoxamine 5'-phosphate -> Hydrogen peroxide + Pyridoxal 5'-phosphate + Ammonium  (cytosol)

15. Pyridoxal 5-phosphate phosphatase, EC 3.1.3.74
   H2O + Pyridoxal 5'-phosphate -> Pyridoxal + Phosphate  (cytosol)

16. Pyridoxal kinase, EC 2.7.1.35
   ATP C10H12N5O13P3 + Pyridoxal -> ADP C10H12N5O10P2 + H+ + Pyridoxal 5'-phosphate  (cytosol)

17. 1-deoxy-D-xylulose 5-phosphate synthase, EC 2.2.1.7
   Glyceraldehyde 3-phosphate + H+ + Pyruvate -> CO2 + 1-deoxy-D-xylulose 5-phosphate  (cytosol)

18. Thiazole phosphate synthesis
   ATP C10H12N5O13P3 + Dehydroglycine + 1-deoxy-D-xylulose 5-phosphate + H+ + IscS with bound sulfur + NADPH -> CO2 + NADP+ + 2 H2O + Diphosphate + AMP C10H12N5O7P + 4-Methyl-5-(2-phosphoethyl)-thiazole + IscS sulfur acceptor protein  (cytosol)

19. Thiamine-phosphate diphosphorylase, EC 2.5.1.3
   2-Methyl-4-amino-5-hydroxymethylpyrimidine diphosphate + 4-Methyl-5-(2-phosphoethyl)-thiazole + H+ -> Thiamin monophosphate + Diphosphate  (cytosol)

20. Thiamine-phosphate kinase, EC 2.7.4.16
   ATP C10H12N5O13P3 + Thiamin monophosphate -> ADP C10H12N5O10P2 + Thiamine diphosphate  (cytosol)

21. Thiamin pyrophosphatase, EC 3.6.1, 3.6.1.-, 3.6.1.15
   H2O + Thiamine diphosphate -> H+ + Thiamin monophosphate + Phosphate  (cytosol)

22. ThDP adenylyl transferase, EC 2.7.7
   ADP C10H12N5O10P2 + H+ + Thiamine diphosphate -> Adenosine thiamine triphosphate + Phosphate  (cytosol)

23. ISC Cysteine desulfuration
   cys-L + IscS sulfur acceptor protein -> ala-L + IscS with bound sulfur  (cytosol)

24. 8-amino-7-oxononanoate synthase, EC 2.3.1.47
   ala-L + Pimeloyl-[acyl-carrier protein] -> CO2 + ACP + 8-Amino-7-oxononanoate  (cytosol)

25. Adenosylmethionine-8-amino-7-oxononanoate transaminase, EC 2.6.1.62
   8-Amino-7-oxononanoate + S-Adenosyl-L-methionine <-> 7,8-Diaminononanoate + S-Adenosyl-4-methylthio-2-oxobutanoate  (cytosol)

26. Dethiobiotin synthase, EC 6.3.3.3
   ATP C10H12N5O13P3 + CO2 + 7,8-Diaminononanoate -> ADP C10H12N5O10P2 + 3 H+ + Phosphate + Dethiobiotin  (cytosol)

27. Biotin synthase
   [2Fe-2S] iron-sulfur cluster + S-Adenosyl-L-methionine + Dethiobiotin -> H+ + Biotin + dad-5 + [2Fe-1S] desulfurated iron-sulfur cluster + met-L  (cytosol)

28. ISC [2Fe-2S] regeneration
   [2Fe-1S] desulfurated iron-sulfur cluster + IscS with bound sulfur + IscU scaffold protein -> 4 H+ + iscu-2fe2s + IscS sulfur acceptor protein  (cytosol)

29. ISC [2Fe-2S] Synthesis II
   FADH2 + 2 Fe2+ + 2 IscS with bound sulfur + iscu-2fe2s -> 6 H+ + iscu-2fe2s2 + FAD + 2 IscS sulfur acceptor protein  (cytosol)

30. ISC [4Fe-4S] Reduction
   FADH2 + 2 H+ + iscu-2fe2s2 -> iscu-4fe4s + FAD  (cytosol)

31. ISC [4Fe-4S] Transfer
   4 H+ + iscu-4fe4s -> IscU scaffold protein + [4Fe-4S] iron-sulfur cluster  (cytosol)

32. Iron-sulfur cluster damage (peroxide, spontaneous)
   2 [4Fe-4S] iron-sulfur cluster + 2 H+ + Hydrogen peroxide -> 2 Iron (Fe3+) + 2 [3Fe-4S] damaged iron-sulfur cluster + 2 H2O  (cytosol)

33. Fe(III) reduction
   FADH2 + 2 Iron (Fe3+) -> 2 H+ + 2 Fe2+ + FAD  (cytosol)

34. SUF [2Fe-2S] Synthesis II
   ATP C10H12N5O13P3 + FADH2 + 2 Fe2+ + H2O + sufbcd-2fe2s + 2 SufSE with bound sulfur -> ADP C10H12N5O10P2 + 7 H+ + 2 SufSE sulfur acceptor complex + Phosphate + FAD + sufbcd-2fe2s2  (cytosol)

35. SUF [4Fe-4S] Reduction
   FADH2 + 2 H+ + sufbcd-2fe2s2 -> sufbcd-4fe4s + FAD  (cytosol)

36. Sirohydrochlorin ferrochelatase, EC 4.99.1.4
   Fe2+ + Sirohydrochlorin -> 3 H+ + Siroheme C42H36FeN4O16  (cytosol)

37. Iron-sulfur cluster damage (nitrous oxide, spontaneous)
   2 [4Fe-4S] iron-sulfur cluster + 2 H+ + 2 Nitric oxide -> 2 Iron (Fe3+) + 2 [3Fe-4S] damaged iron-sulfur cluster + H2O + Nitrous oxide  (cytosol)

38. Lipoate synthase
   [4Fe-4S] iron-sulfur cluster + 2 S-Adenosyl-L-methionine + H+ + NAD+ + Octanoate (protein bound) -> 2 dad-5 + 2 Fe2+ + Lipoate (protein bound) + [2Fe-2S] iron-sulfur cluster + NADH + 2 met-L  (cytosol)

39. 5'-deoxyadenosine nuclosidase
   dad-5 + H2O -> 5'-deoxyribose + Adenine  (cytosol)

40. ISC [2Fe-2S] Transfer
   4 H+ + iscu-2fe2s -> IscU scaffold protein + [2Fe-2S] iron-sulfur cluster  (cytosol)

41. SUF [2Fe-2S] regeneration
   [2Fe-1S] desulfurated iron-sulfur cluster + ATP C10H12N5O13P3 + H2O + SufBCD scaffold complex + SufSE with bound sulfur -> ADP C10H12N5O10P2 + 5 H+ + SufSE sulfur acceptor complex + Phosphate + sufbcd-2fe2s  (cytosol)

42. SUF [2Fe-2S] Transfer
   4 H+ + sufbcd-2fe2s -> SufBCD scaffold complex + [2Fe-2S] iron-sulfur cluster  (cytosol)

43. MoaD sulfuration (nadh, assumed)
   IscS with bound sulfur + MoaD Protein with bound AMP + NADH -> NAD+ + AMP C10H12N5O7P + MoaD Protein with thiocarboxylate + IscS sulfur acceptor protein  (cytosol)

44. Pyridoxine 5'-phosphate oxidase, EC 1.4.3.5
   O2 + Pyridoxine 5'-phosphate -> Hydrogen peroxide + Pyridoxal 5'-phosphate  (cytosol)

45. Pyridoxine 5-phosphate phosphatase, EC 3.1.3.74
   H2O + Pyridoxine 5'-phosphate -> Pyridoxine + Phosphate  (cytosol)

46. 4-amino-2-methyl-5-phosphomethylpyrimidine synthetase
   5-amino-1-(5-phospho-D-ribosyl)imidazole + H2O + NAD+ -> 3 H+ + 4-Amino-2-methyl-5-phosphomethylpyrimidine + 2 Formate + NADH  (cytosol)

47. Phosphomethylpyrimidine kinase, EC 2.7.4.7
   4-Amino-2-methyl-5-phosphomethylpyrimidine + ATP C10H12N5O13P3 -> ADP C10H12N5O10P2 + 2-Methyl-4-amino-5-hydroxymethylpyrimidine diphosphate  (cytosol)

48. 2-Methyl-4-amino-5-hydroxymethylpyrimidine diphosphatase
   2-Methyl-4-amino-5-hydroxymethylpyrimidine diphosphate + H2O -> H+ + 4-Amino-2-methyl-5-phosphomethylpyrimidine + Phosphate  (cytosol)

49. 5-amino-6-(5-phosphoribosylamino)uracil reductase, EC 1.1.1.193
   5-Amino-6-(5'-phosphoribosylamino)uracil + H+ + NADPH -> NADP+ + 5-Amino-6-(5'-phosphoribitylamino)uracil  (cytosol)

50. Aspartate 1-decarboxylase, EC 4.1.1.11, 4.1.1.15
   asp-L + H+ -> CO2 + ala-B  (cytosol)

51. Pantothenate synthase, EC 6.3.2.1
   ala-B + ATP C10H12N5O13P3 + (R)-Pantoate -> H+ + Diphosphate + AMP C10H12N5O7P + (R)-Pantothenate  (cytosol)

52. Pantothenate kinase, EC 2.7.1.33
   ATP C10H12N5O13P3 + (R)-Pantothenate -> ADP C10H12N5O10P2 + H+ + D-4'-Phosphopantothenate  (cytosol)

53. Phosphopantothenate-cysteine ligase, EC 6.3.2.5
   D-4'-Phosphopantothenate + CTP C9H12N3O14P3 + cys-L -> H+ + N-((R)-4-Phosphopantothenoyl)-L-cysteine + Diphosphate + CMP C9H12N3O8P  (cytosol)

54. Phosphopantothenoylcysteine decarboxylase, EC 4.1.1.36
   N-((R)-4-Phosphopantothenoyl)-L-cysteine + H+ -> CO2 + Pantetheine 4'-phosphate  (cytosol)

55. Pantetheine-phosphate adenylyltransferase, EC 2.7.7.3
   ATP C10H12N5O13P3 + H+ + Pantetheine 4'-phosphate -> Dephospho-CoA + Diphosphate  (cytosol)

56. L-aspartate oxidase
   asp-L + Menaquinone 8 -> H+ + Menaquinol 8 + Iminoaspartate  (cytosol)

57. Quinolinate synthase, EC 2.5.1.72
   Dihydroxyacetone phosphate + Iminoaspartate -> 2 H2O + Quinolinate + Phosphate  (cytosol)

58. Nicotinate-nucleotide diphosphorylase (carboxylating), EC 2.4.2.19
   2 H+ + 5-Phospho-alpha-D-ribose 1-diphosphate + Quinolinate -> CO2 + Diphosphate + Nicotinate D-ribonucleotide  (cytosol)

59. L-aspartate oxidase, EC 1.5.99
   asp-L + Fumarate -> Succinate + H+ + Iminoaspartate  (cytosol)

60. L-aspartate oxidase, EC 1.4.3.16
   asp-L + O2 -> Hydrogen peroxide + H+ + Iminoaspartate  (cytosol)

61. Bis-molybdopterin guanine dinucleotide synthase
   Bis-molybdopterin mono-guanine dinucleotide + GTP C10H12N5O14P3 + H+ -> Bis-molybdopterin guanine dinucleotide + Diphosphate  (cytosol)

62. Biotin sulfoxide reductase, EC 1.-.-.-
   D-biotin d-sulfoxide + H+ + NADPH -> NADP+ + H2O + Biotin  (cytosol)

63. Tungsten bispterin guanine dinucleotide synthase
   Tungsten bispterin cofactor mono-guanine dinucleotide + GTP C10H12N5O14P3 + H+ -> Tungsten bispterin cofactor guanine dinucleotide + Diphosphate  (cytosol)

64. Cobinamide adenyltransferase, EC 2.5.1.17
   ATP C10H12N5O13P3 + Cobinamide + H+ <-> Adenosyl cobinamide + Inorganic triphosphate  (cytosol)

65. Adenosyl cobinamide kinase, EC 2.7.1.156
   Adenosyl cobinamide + ATP C10H12N5O13P3 -> ADP C10H12N5O10P2 + H+ + Adenosyl cobinamide phosphate  (cytosol)

66. Adenosyl cobinamide phosphate guanyltransferase, EC 2.7.7.62
   Adenosyl cobinamide phosphate + GTP C10H12N5O14P3 + H+ -> Adenosine-GDP-cobinamide + Diphosphate  (cytosol)

67. Adenosylcobalamin 5'-phosphate synthase, EC 2.7.8.26
   Adenosine-GDP-cobinamide + N1-(alpha-D-ribosyl)-5,6-dimethylbenzimidazole -> H+ + GMP C10H12N5O8P + Adenosylcobalamin  (cytosol)

68. Cob(I)alamin adenosyltransferase, EC 2.5.1.17
   ATP C10H12N5O13P3 + Cob(I)alamin + H+ <-> Adenosylcobalamin + Inorganic triphosphate  (cytosol)

69. 7-cyano-7-deazaguanine reductase, EC 1.7.1.13
   3 H+ + 2 NADPH + 7-cyano-7-carbaguanine -> 2 NADP+ + 7-aminomethyl-7-deazaguanine  (cytosol)

70. 3,4-Dihydroxy-2-butanone-4-phosphate synthase, EC 4.1.99.12
   ru5p-D -> H+ + 3,4-dihydroxy-2-butanone 4-phosphate + Formate  (cytosol)

71. Riboflavin synthase, EC 2.5.1.78, 2.5.1.9
   4-(1-D-Ribitylamino)-5-aminouracil + 3,4-dihydroxy-2-butanone 4-phosphate -> 6,7-Dimethyl-8-(1-D-ribityl)lumazine + 2 H2O + Phosphate  (cytosol)

72. Riboflavin synthase, EC 2.5.1.9
   2 6,7-Dimethyl-8-(1-D-ribityl)lumazine -> 4-(1-D-Ribitylamino)-5-aminouracil + Riboflavin C17H20N4O6  (cytosol)

73. Flavin reductase, EC 1.5.1.30, 1.5.1.41
   H+ + NADPH + Riboflavin C17H20N4O6 -> NADP+ + Reduced riboflavin  (cytosol)

74. Flavin reductase (NAD), EC 1.5.1.36, 1.5.1.41
   H+ + NADH + Riboflavin C17H20N4O6 -> Reduced riboflavin + NAD+  (cytosol)

75. Riboflavin kinase, EC 2.7.1.26
   ATP C10H12N5O13P3 + Riboflavin C17H20N4O6 -> ADP C10H12N5O10P2 + H+ + FMN C17H19N4O9P  (cytosol)

76. FMN adenylyltransferase, EC 2.7.7.2
   ATP C10H12N5O13P3 + FMN C17H19N4O9P + H+ -> Diphosphate + FAD  (cytosol)

77. FMN reductase, EC 1.5.1.-, 1.5.1.36, 1.5.1.39
   FMN C17H19N4O9P + H+ + NADH -> Reduced FMN + NAD+  (cytosol)

78. FMN reductase, EC 1.5.1.-, 1.5.1.38, 1.5.1.39
   FMN C17H19N4O9P + H+ + NADPH -> NADP+ + Reduced FMN  (cytosol)

79. 2,3-dihydroxybenzoylserine hydrolase
   2,3-dihydroxybenzoylserine + H2O -> 2,3-Dihydroxybenzoate + ser-L  (cytosol)

80. 2,3-dihydro-2,3-dihydroxybenzoate dehydrogenase, EC 1.3.1.28
   2,3-Dihydro-2,3-dihydroxybenzoate + NAD+ <-> H+ + 2,3-Dihydroxybenzoate + NADH  (cytosol)

81. 1,4-dihydroxy-2-napthoyl-CoA synthase
   H+ + O-Succinylbenzoyl-CoA -> H2O + 1,4-dihydroxy-2-napthoyl-CoA  (cytosol)

82. 3-Dimethylubiquinonol 3-methyltransferase, EC 2.1.1.64
   2-Octaprenyl-3-methyl-5-hydroxy-6-methoxy-1,4-benzoquinol + S-Adenosyl-L-methionine -> H+ + Ubiquinol-8 + S-Adenosyl-L-homocysteine  (cytosol)

83. 1-Deoxy-D-xylulose kinase, EC 2.7.1
   ATP C10H12N5O13P3 + 1-deoxy-D-xylulose -> ADP C10H12N5O10P2 + H+ + 1-deoxy-D-xylulose 5-phosphate  (cytosol)

84. Enterochelin synthase
   3 (2,3-Dihydroxybenzoyl)adenylate + 3 L-seryl-AMP -> 9 H+ + Enterochelin + 6 AMP C10H12N5O7P  (cytosol)

85. FAD reductase, EC 1.5.1.30, 1.5.1.45
   FAD + H+ + NADPH -> NADP+ + FADH2  (cytosol)

86. GDP diphosphokinase, EC 2.7.6.5
   ATP C10H12N5O13P3 + GDP C10H12N5O11P2 -> Guanosine 3',5'-bis(diphosphate) + H+ + AMP C10H12N5O7P  (cytosol)

87. Guanosine-3',5'-bis(diphosphate) 3'-diphosphatase, EC 3.1.7.2
   H2O + Guanosine 3',5'-bis(diphosphate) -> Diphosphate + GDP C10H12N5O11P2  (cytosol)

88. Glutathione oxidoreductase, EC 1.8.1.7
   Oxidized glutathione + H+ + NADPH <-> 2 Reduced glutathione + NADP+  (cytosol)

89. Formaldehyde glutathione ligase (spontaneous), EC 4.4.1.22
   Formaldehyde + Reduced glutathione <-> Hydroxymethylglutathione  (cytosol)

90. GTP cyclohydrolase I, EC 3.5.4.16
   GTP C10H12N5O14P3 + H2O -> 2-Amino-4-hydroxy-6-(erythro-1,2,3-trihydroxypropyl)dihydropteridine triphosphate + H+ + Formate  (cytosol)

91. 6-carboxy-5,6,7,8-tetrahydropterin synthase, EC 4.1.2.50
   2-Amino-4-hydroxy-6-(erythro-1,2,3-trihydroxypropyl)dihydropteridine triphosphate + H2O -> H+ + 6-carboxy-5,6,7,8-tetrahydropterin + Acetaldehyde + Inorganic triphosphate  (cytosol)

92. Dihydroneopterin triphosphate 2'-epimerase, EC 5.1.99.
   2-Amino-4-hydroxy-6-(erythro-1,2,3-trihydroxypropyl)dihydropteridine triphosphate <-> Dihydromonapterin-triphosphate  (cytosol)

93. Dihydroneopterin triphosphate pyrophosphatase, EC 3.6.1.67
   2-Amino-4-hydroxy-6-(erythro-1,2,3-trihydroxypropyl)dihydropteridine triphosphate + H2O -> Dihydroneopterin monophosphate + H+ + Diphosphate  (cytosol)

94. Dihydroneopterin monophosphate dephosphorylase, EC 3.6.1, 3.6.1.-
   Dihydroneopterin monophosphate + H2O -> Phosphate + Dihydroneopterin  (cytosol)

95. Dihydroneopterin epimerase
   Dihydroneopterin <-> Dihydromonapterin  (cytosol)

96. Dihydromonapterin reductase
   Dihydromonapterin + H+ + NADPH -> NADP+ + Tetrahydromonapterin  (cytosol)

97. GTP cyclohydrolase II (25drapp), EC 3.5.4.25
   GTP C10H12N5O14P3 + 3 H2O -> 2,5-Diamino-6-(ribosylamino)-4-(3H)-pyrimidinone 5'-phosphate + 2 H+ + Diphosphate + Formate  (cytosol)

98. GTP diphosphokinase, EC 2.7.6.5
   ATP C10H12N5O13P3 + GTP C10H12N5O14P3 -> H+ + AMP C10H12N5O7P + Guanosine 3'-diphosphate 5'-triphosphate  (cytosol)

99. Guanosine 3'-diphosphate 5'-triphosphate 3'-diphosphatase, EC 3.1.7.2
   Guanosine 3'-diphosphate 5'-triphosphate + H2O -> Diphosphate + GTP C10H12N5O14P3  (cytosol)

100. Guanosine-5'-triphosphate,3'-diphosphate diphosphatase, EC 3.6.1.11, 3.6.1.40
   Guanosine 3'-diphosphate 5'-triphosphate + H2O -> Guanosine 3',5'-bis(diphosphate) + H+ + Phosphate  (cytosol)

101. Hydroxyethylthiazole kinase, EC 2.7.1.50
   4-Methyl-5-(2-hydroxyethyl)-thiazole + ATP C10H12N5O13P3 -> ADP C10H12N5O10P2 + H+ + 4-Methyl-5-(2-phosphoethyl)-thiazole  (cytosol)

102. Hydroxymethylpyrimidine kinase (ATP), EC 2.7.1.49
   4-Amino-5-hydroxymethyl-2-methylpyrimidine + ATP C10H12N5O13P3 -> ADP C10H12N5O10P2 + H+ + 4-Amino-2-methyl-5-phosphomethylpyrimidine  (cytosol)

103. 6-hydroxymethyl-dihydropterin pyrophosphokinase, EC 2.7.6.3
   6-hydroxymethyl dihydropterin + ATP C10H12N5O13P3 -> H+ + AMP C10H12N5O7P + 6-hydroxymethyl-dihydropterin pyrophosphate  (cytosol)

104. Dihydropteroate synthase, EC 2.5.1.15
   4-Aminobenzoate + 6-hydroxymethyl-dihydropterin pyrophosphate -> Diphosphate + Dihydropteroate  (cytosol)

105. Isochorismatase, EC 3.3.2.1
   H2O + Isochorismate -> Pyruvate + 2,3-Dihydro-2,3-dihydroxybenzoate  (cytosol)

106. Lipoate-ATP adenylate transferase, EC 2.7.7.63, 6.3.1.20
   ATP C10H12N5O13P3 + Lipoate -> Diphosphate + Lipoyl-AMP  (cytosol)

107. Lipoyl-adenylate protein ligase
   Lipoyl-AMP -> AMP C10H12N5O7P + Lipoate (protein bound)  (cytosol)

108. Lipoyl(octanoyl) transferase
   H+ + Octanoyl-ACP (n-C8:0ACP) -> Octanoate (protein bound) + ACP  (cytosol)

109. 2-C-methyl-D-erythritol 4-phosphate cytidylyltransferase, EC 2.7.7.60
   2-C-methyl-D-erythritol 4-phosphate + CTP C9H12N3O14P3 + H+ -> 4-(cytidine 5'-diphospho)-2-C-methyl-D-erythritol + Diphosphate  (cytosol)

110. 4-(cytidine 5'-diphospho)-2-C-methyl-D-erythritol kinase, EC 2.7.1.148
   4-(cytidine 5'-diphospho)-2-C-methyl-D-erythritol + ATP C10H12N5O13P3 -> ADP C10H12N5O10P2 + H+ + 2-phospho-4-(cytidine 5'-diphospho)-2-C-methyl-D-erythritol  (cytosol)

111. 2-C-methyl-D-erythritol 2,4-cyclodiphosphate synthase, EC 4.6.1.12
   2-phospho-4-(cytidine 5'-diphospho)-2-C-methyl-D-erythritol -> CMP C9H12N3O8P + 2-C-methyl-D-erythritol 2,4-cyclodiphosphate  (cytosol)

112. 2C-methyl-D-erythritol 2,4 cyclodiphosphate dehydratase
   2-C-methyl-D-erythritol 2,4-cyclodiphosphate + 2 Flavodoxin reduced + H+ -> 2 Flavodoxin semi oxidized + H2O + 1-hydroxy-2-methyl-2-(E)-butenyl 4-diphosphate  (cytosol)

113. 1-hydroxy-2-methyl-2-(E)-butenyl 4-diphosphate reductase (ipdp), EC 1.17.1.2
   H+ + 1-hydroxy-2-methyl-2-(E)-butenyl 4-diphosphate + NADH -> H2O + Isopentenyl diphosphate + NAD+  (cytosol)

114. Geranyltranstransferase, EC 2.5.1.10
   Geranyl diphosphate + Isopentenyl diphosphate -> Farnesyl diphosphate + Diphosphate  (cytosol)

115. Heme O synthase, EC 2.5.1.-
   Farnesyl diphosphate + H2O + Protoheme C34H30FeN4O4 -> Diphosphate + Heme O C49H56FeN4O5  (cytosol)

116. Octaprenyl pyrophosphate synthase, EC 2.5.1.90
   Farnesyl diphosphate + 5 Isopentenyl diphosphate -> All-trans-Octaprenyl diphosphate + 5 Diphosphate  (cytosol)

117. Molybdopterin adenylyltransferase, EC 2.7.7.75
   ATP C10H12N5O13P3 + H+ + Molybdopterin -> Diphosphate + Adenylated molybdopterin  (cytosol)

118. Bis-molybdenum cofactor synthase
   Molybdenum cofactor + Adenylated molybdopterin -> Copper + Bis-molybdenum cofactor + AMP C10H12N5O7P  (cytosol)

119. Tungsten bispterin cofactor synthase
   Adenylated molybdopterin + Tungsten binding cofactor -> Tungsten bispterin cofactor + Copper + AMP C10H12N5O7P  (cytosol)

120. Molybdenum cofactor synthase
   2 H+ + Molybdate + Adenylated molybdopterin -> Copper + H2O + AMP C10H12N5O7P + Molybdenum cofactor  (cytosol)

121. Molybdopterin cytidine dinucleotide synthase
   CTP C9H12N3O14P3 + H+ + Molybdenum cofactor -> Molybdopterin cytosine dinucleotide + Diphosphate  (cytosol)

122. Molybdopterin guanine dinucleotide synthase
   GTP C10H12N5O14P3 + H+ + Molybdenum cofactor -> Molybdopterin guanine dinucleotide + Diphosphate  (cytosol)

123. Tungsten pterin cofactor synthase
   2 H+ + Adenylated molybdopterin + Tungstate -> Copper + Tungsten binding cofactor + H2O + AMP C10H12N5O7P  (cytosol)

124. Molybdopterin synthase sulfurylase
   ATP C10H12N5O13P3 + H+ + MoaD Protein with carboxylate -> MoaD Protein with bound AMP + Diphosphate  (cytosol)

125. NAD diphosphatase, EC 3.6.1.22, 3.6.1.9
   H2O + NAD+ -> NMN C11H14N2O8P + 2 H+ + AMP C10H12N5O7P  (cytosol)

126. Nicotinamide-nucleotide adenylyltransferase, EC 2.7.7.1, 2.7.7.18
   ATP C10H12N5O13P3 + H+ + NMN C11H14N2O8P -> Diphosphate + NAD+  (cytosol)

127. Nicotinamide-nucleotide amidase, EC 3.5.1.42
   H2O + NMN C11H14N2O8P -> Ammonium + Nicotinate D-ribonucleotide  (cytosol)

128. NMN nucleosidase, EC 3.2.2.14
   H2O + NMN C11H14N2O8P -> H+ + Alpha-D-Ribose 5-phosphate + Nicotinamide  (cytosol)

129. Nicotinamidase, EC 3.5.1.19
   H2O + Nicotinamide -> Nicotinate + Ammonium  (cytosol)

130. Nicotinic acid mononucleotide pyrophosphorylase, EC 6.3.4.21
   ATP C10H12N5O13P3 + H2O + Nicotinate + 5-Phospho-alpha-D-ribose 1-diphosphate -> ADP C10H12N5O10P2 + Diphosphate + Phosphate + Nicotinate D-ribonucleotide  (cytosol)

131. NADP phosphatase, EC 3.1.3.-, 3.1.3.1, 3.1.3.2
   H2O + NADP+ -> Phosphate + NAD+  (cytosol)

132. Octanoate non-lipoylated apo domain ligase
   ATP C10H12N5O13P3 + H+ + Octanoate (n-C8:0) -> Octanoate (protein bound) + Diphosphate + AMP C10H12N5O7P  (cytosol)

133. 3-Oxo-glutaryl-[ACP] methyl ester synthase
   H+ + Malonyl-[acyl-carrier protein] + Malonyl-CoA methyl ester -> CO2 + 3-Oxo-glutaryl-[acyl-carrier protein] methyl ester + CoA  (cytosol)

134. 3-Oxo-glutaryl-[ACP] methyl ester reductase
   H+ + NADPH + 3-Oxo-glutaryl-[acyl-carrier protein] methyl ester -> NADP+ + 3-Hydroxyglutaryl-[acyl-carrier protein] methyl ester  (cytosol)

135. 3-Oxo-glutaryl-[ACP] methyl ester dehydratase, EC 4.2.1.59
   3-Hydroxyglutaryl-[acyl-carrier protein] methyl ester -> H2O + Enoylglutaryl-[acyl-carrier protein] methyl ester  (cytosol)

136. Enoylglutaryl-[ACP] methyl ester reductase, EC 1.3.1.10
   Enoylglutaryl-[acyl-carrier protein] methyl ester + H+ + NADPH -> NADP+ + Glutaryl-[acyl-carrier protein] methyl ester  (cytosol)

137. 3-Oxo-pimeloyl-[ACP] methyl ester synthase
   Glutaryl-[acyl-carrier protein] methyl ester + H+ + Malonyl-[acyl-carrier protein] -> CO2 + ACP + 3-Oxo-pimeloyl-[acyl-carrier protein] methyl ester  (cytosol)

138. 3-Oxo-pimeloyl-[ACP] methyl ester reductase
   H+ + NADPH + 3-Oxo-pimeloyl-[acyl-carrier protein] methyl ester -> NADP+ + 3-Hydroxypimeloyl-[acyl-carrier protein] methyl ester  (cytosol)

139. 3-Oxo-pimeloyl-[ACP] methyl ester dehydratase, EC 4.2.1.59
   3-Hydroxypimeloyl-[acyl-carrier protein] methyl ester -> Enoylpimeloyl-[acyl-carrier protein] methyl ester + H2O  (cytosol)

140. Enoylpimeloyl-[ACP] methyl ester reductase, EC 1.3.1.10
   Enoylpimeloyl-[acyl-carrier protein] methyl ester + H+ + NADPH -> Pimeloyl-[acyl-carrier protein] methyl ester + NADP+  (cytosol)

141. Pimeloyl-[ACP] methyl ester esterase, EC 3.1.1.85
   H2O + Pimeloyl-[acyl-carrier protein] methyl ester -> Pimeloyl-[acyl-carrier protein] + Methanol  (cytosol)

142. 2-Octaprenylphenol hydroxylase (anaerobic)
   2-Octaprenylphenol + 2 ATP C10H12N5O13P3 + 3 H2O + NAD+ -> 2 ADP C10H12N5O10P2 + 3 H+ + 2 Phosphate + 2-Octaprenyl-6-hydroxyphenol + NADH  (cytosol)

143. 2-octaprenyl-6-hydroxyphenol methylase, EC 2.1.1.222
   2-Octaprenyl-6-hydroxyphenol + S-Adenosyl-L-methionine -> H+ + 2-Octaprenyl-6-methoxyphenol + S-Adenosyl-L-homocysteine  (cytosol)

144. 2-octaprenyl-6-methoxyphenol hydroxylase
   2-Octaprenyl-6-methoxyphenol + 0.5 O2 -> 2-Octaprenyl-6-methoxy-1,4-benzoquinol  (cytosol)

145. 2-Octaprenyl-6-methoxy-benzoquinol methylase, EC 2.1.1.201
   2-Octaprenyl-6-methoxy-1,4-benzoquinol + S-Adenosyl-L-methionine -> H+ + 2-Octaprenyl-3-methyl-6-methoxy- 1,4-benzoquinol + S-Adenosyl-L-homocysteine  (cytosol)

146. 2-octaprenyl-6-methoxyphenol hydroxylase (anaerobic)
   2-Octaprenyl-6-methoxyphenol + 2 ATP C10H12N5O13P3 + 3 H2O + NAD+ -> 2 ADP C10H12N5O10P2 + 3 H+ + 2-Octaprenyl-6-methoxy-1,4-benzoquinol + 2 Phosphate + NADH  (cytosol)

147. Erythronate 4-phosphate (4per) dehydrogenase, EC 1.1.1.290
   4-Phospho-D-erythronate + NAD+ <-> 2-Oxo-3-hydroxy-4-phosphobutanoate + H+ + NADH  (cytosol)

148. Porphobilinogen synthase, EC 4.2.1.24
   2 5-Amino-4-oxopentanoate -> H+ + 2 H2O + Porphobilinogen  (cytosol)

149. Hydroxymethylbilane synthase, EC 2.5.1.61, 4.3.1.8
   H2O + 4 Porphobilinogen -> Hydroxymethylbilane + 4 Ammonium  (cytosol)

150. Uroporphyrinogen-III synthase, EC 4.2.1.75
   Hydroxymethylbilane -> Uroporphyrinogen III + H2O  (cytosol)

151. Uroporphyrinogen methyltransferase, EC 2.1.1.107
   2 S-Adenosyl-L-methionine + Uroporphyrinogen III -> H+ + Dihydrosirohydrochlorin + 2 S-Adenosyl-L-homocysteine  (cytosol)

152. Sirohydrochlorin dehydrogenase (NAD), EC 1.3.1.76
   Dihydrosirohydrochlorin + NAD+ -> H+ + Sirohydrochlorin + NADH  (cytosol)

153. Uroporphyrinogen decarboxylase (uroporphyrinogen III), EC 4.1.1.37
   4 H+ + Uroporphyrinogen III -> Coproporphyrinogen III + 4 CO2  (cytosol)

154. Oxygen Independent coproporphyrinogen-III oxidase, EC 1.3.98.3, 1.3.99.22
   2 S-Adenosyl-L-methionine + Coproporphyrinogen III -> 2 CO2 + 2 dad-5 + Protoporphyrinogen IX + 2 met-L  (cytosol)

155. Protoporphyrinogen oxidase (aerobic), EC 1.3.3.4
   1.5 O2 + Protoporphyrinogen IX -> 3 H2O + Protoporphyrin  (cytosol)

156. Protoporphyrinogen oxidase (anaerobic), EC 1.3.3.4
   3 Fumarate + Protoporphyrinogen IX -> 3 Succinate + Protoporphyrin  (cytosol)

157. Alpha-ribazole 5-phosphate phosphatase, EC 3.1.3.73
   N1-(5-Phospho-alpha-D-ribosyl)-5,6-dimethylbenzimidazole + H2O -> N1-(alpha-D-ribosyl)-5,6-dimethylbenzimidazole + Phosphate  (cytosol)

158. O-succinylbenzoate-CoA synthase, EC 4.2.1.113
   2-Succinyl-6-hydroxy-2,4-cyclohexadiene-1-carboxylate -> O-Succinylbenzoate + H2O  (cytosol)

159. Thiamine kinase, EC 2.7.1.89
   ATP C10H12N5O13P3 + Thiamin -> ADP C10H12N5O10P2 + H+ + Thiamin monophosphate  (cytosol)